CHONDROITIN SYNTHESIS in an organism or community that the file does not name
Subsystem of AUG15_reduced_model_CF_ZeLa_P8_Bio144 (LewisLabUCSD/iCHO3K), a genome-scale metabolic model of an organism or community that the file does not name. It holds 44 reactions and 40 genes.

reaction | equation | compartment | EC | gene rule | PMID
UDP-D-galactose:D-xylose galactosyltransferase, Golgi apparatus | udpgalactose + xyl-l-ser (protein) → H+ + udp c9h11n2o12p2 + gal-xyl-l-ser (protein) | Golgi apparatus | - | B4galt7 | -
UDP-D-galactose:galactosylxylose galactosyltransferase, Golgi apparatus | udpgalactose + gal-xyl-l-ser (protein) → H+ + udp c9h11n2o12p2 + (gal)2-xyl-l-ser (protein) | Golgi apparatus | 2.4.1.134 | B3galt6 | -
UDP-D-glucuronate:galactosylgalactosylxylose glucuronosyltransferase, Golgi apparatus | udp-d-glucuronate + (gal)2-xyl-l-ser (protein) → H+ + udp c9h11n2o12p2 + chondroitin sulfate/heparan sulfate linkage region (glca-(gal)2-xyl-l-ser (protein)) | Golgi apparatus | - | B3gat1 or B3gat3 or B3gat2 | -
UDPGal-chondroitin acetylgalactosaminyltransferase I, Golgi | udp-n-acetyl-d-galactosamine + chondroitin sulfate/heparan sulfate linkage region (glca-(gal)2-xyl-l-ser (protein)) → H+ + udp c9h11n2o12p2 + chondroitin sulfate precursor (galnac-glca-(gal)2-xyl-l-ser (protein)) | Golgi apparatus | - | Csgalnact1 or Csgalnact2 | -
chondroitin 4-sulfotransferase, Golgi apparatus | 2 3'-phosphoadenosine 5'-phosphosulfate; (2r,3s,4r,5r)-5-(6-amino-9h-purin-9-yl)-4-hydroxy-2-({[(sulfonatooxy)phosphinato]oxy}methyl)oxolan-3-yl phosphate + chondroitin sulfate precursor (galnac-glca-(gal)2-xyl-l-ser (protein)) → 2 H+ + 2 adenosine 3',5'-bismonophosphate + chondroitin sulfate a (galnac4s-glca), b (idoa2s-galnac4s), and e (galnac4,6dis-glca), precursor 1 | Golgi apparatus | - | Chst12 or Chst14 or Chst13 or Chst11 | -
chondroitin glucuronyltransferase II, Golgi apparatus | udp-d-glucuronate + chondroitin sulfate a (galnac4s-glca), b (idoa2s-galnac4s), and e (galnac4,6dis-glca), precursor 1 → H+ + udp c9h11n2o12p2 + chondroitin sulfate a (galnac4s-glca) and b (idoa2s-galnac4s), precursor 2 | Golgi apparatus | - | (Chsy1 and Chpf) or (Chsy3 and Chpf) or (Chsy1 and Chpf2) or (Chsy3 and Chpf2) | -
uridine diphosphoacetylgalactosamine-chondroitin acetylgalactosaminyltransferase II, Golgi | udp-n-acetyl-d-glucosamine + chondroitin sulfate a (galnac4s-glca) and b (idoa2s-galnac4s), precursor 2 → H+ + udp c9h11n2o12p2 + chondroitin sulfate a (galnac4s-glca) and b (idoa2s-galnac4s), precursor 3 | Golgi apparatus | - | (Chsy1 and Chpf) or (Chsy3 and Chpf) or Csgalnact2 or Csgalnact1 | -
chondroitin-glucuronate 5-epimerase | chondroitin sulfate a (galnac4s-glca) and b (idoa2s-galnac4s), precursor 3 → chondroitin sulfate b (idoa2s-galnac4s), precursor 4 | Golgi apparatus | - | Dse | -
chondroitin 4-sulfotransferase, Golgi apparatus | 3'-phosphoadenosine 5'-phosphosulfate; (2r,3s,4r,5r)-5-(6-amino-9h-purin-9-yl)-4-hydroxy-2-({[(sulfonatooxy)phosphinato]oxy}methyl)oxolan-3-yl phosphate + chondroitin sulfate b (idoa2s-galnac4s), precursor 4 → H+ + adenosine 3',5'-bismonophosphate + chondroitin sulfate b (idoa2s-galnac4s), precursor 5 | Golgi apparatus | - | Chst12 or Chst14 or Chst13 or Chst11 | -
uronyl 2-sulfotransferase, Golgi | 3'-phosphoadenosine 5'-phosphosulfate; (2r,3s,4r,5r)-5-(6-amino-9h-purin-9-yl)-4-hydroxy-2-({[(sulfonatooxy)phosphinato]oxy}methyl)oxolan-3-yl phosphate + chondroitin sulfate b (idoa2s-galnac4s), precursor 5 → H+ + adenosine 3',5'-bismonophosphate + chondroitin sulfate b / dermatan sulfate (idoa2s-galnac4s) proteoglycan | Golgi apparatus | - | Ust | -
chondroitin 4-sulfotransferase, Golgi apparatus | 3'-phosphoadenosine 5'-phosphosulfate; (2r,3s,4r,5r)-5-(6-amino-9h-purin-9-yl)-4-hydroxy-2-({[(sulfonatooxy)phosphinato]oxy}methyl)oxolan-3-yl phosphate + chondroitin sulfate a (galnac4s-glca) and b (idoa2s-galnac4s), precursor 3 → H+ + adenosine 3',5'-bismonophosphate + chondroitin sulfate a (galnac4s-glca) proteoglycan | Golgi apparatus | - | Chst12 or Chst14 or Chst13 or Chst11 | -
chondroitin 6-sulfotransferase, Golgi apparatus | 2 3'-phosphoadenosine 5'-phosphosulfate; (2r,3s,4r,5r)-5-(6-amino-9h-purin-9-yl)-4-hydroxy-2-({[(sulfonatooxy)phosphinato]oxy}methyl)oxolan-3-yl phosphate + chondroitin sulfate a (galnac4s-glca), b (idoa2s-galnac4s), and e (galnac4,6dis-glca), precursor 1 → 2 H+ + 2 adenosine 3',5'-bismonophosphate + chondroitin sulfate e (galnac4,6dis-glca), precursor 2 | Golgi apparatus | - | Chst7 | -
chondroitin glucuronyltransferase II, Golgi apparatus | udp-d-glucuronate + chondroitin sulfate e (galnac4,6dis-glca), precursor 2 → H+ + udp c9h11n2o12p2 + chondroitin sulfate e (galnac4,6dis-glca), precursor 3 | Golgi apparatus | - | (Chsy1 and Chpf) or (Chsy3 and Chpf) or (Chsy1 and Chpf2) or (Chsy3 and Chpf2) | -
uridine diphosphoacetylgalactosamine-chondroitin acetylgalactosaminyltransferase II, Golgi | udp-n-acetyl-d-glucosamine + chondroitin sulfate e (galnac4,6dis-glca), precursor 3 → H+ + udp c9h11n2o12p2 + chondroitin sulfate e (galnac4,6dis-glca), precursor 4 | Golgi apparatus | - | (Chsy1 and Chpf) or (Chsy3 and Chpf) or Csgalnact2 or Csgalnact1 | -
chondroitin 4-sulfotransferase, Golgi apparatus | 3'-phosphoadenosine 5'-phosphosulfate; (2r,3s,4r,5r)-5-(6-amino-9h-purin-9-yl)-4-hydroxy-2-({[(sulfonatooxy)phosphinato]oxy}methyl)oxolan-3-yl phosphate + chondroitin sulfate e (galnac4,6dis-glca), precursor 4 → H+ + adenosine 3',5'-bismonophosphate + chondroitin sulfate e (galnac4,6dis-glca), precursor 5a | Golgi apparatus | - | Chst12 or Chst14 or Chst13 or Chst11 | -
chondroitin 6-sulfotransferase, Golgi apparatus | 3'-phosphoadenosine 5'-phosphosulfate; (2r,3s,4r,5r)-5-(6-amino-9h-purin-9-yl)-4-hydroxy-2-({[(sulfonatooxy)phosphinato]oxy}methyl)oxolan-3-yl phosphate + chondroitin sulfate e (galnac4,6dis-glca), precursor 5a → H+ + adenosine 3',5'-bismonophosphate + chondroitin sulfate e (galnac4,6dis-glca) proteoglycan | Golgi apparatus | - | Chst7 | -
chondroitin 6-sulfotransferase, Golgi apparatus | 3'-phosphoadenosine 5'-phosphosulfate; (2r,3s,4r,5r)-5-(6-amino-9h-purin-9-yl)-4-hydroxy-2-({[(sulfonatooxy)phosphinato]oxy}methyl)oxolan-3-yl phosphate + chondroitin sulfate e (galnac4,6dis-glca), precursor 4 → H+ + adenosine 3',5'-bismonophosphate + chondroitin sulfate e (galnac4,6dis-glca), precursor 5b | Golgi apparatus | - | Hs6st3 or Hs6st1 or Hs6st2 | -
chondroitin 4-sulfotransferase, Golgi apparatus | 3'-phosphoadenosine 5'-phosphosulfate; (2r,3s,4r,5r)-5-(6-amino-9h-purin-9-yl)-4-hydroxy-2-({[(sulfonatooxy)phosphinato]oxy}methyl)oxolan-3-yl phosphate + chondroitin sulfate e (galnac4,6dis-glca), precursor 5b → H+ + adenosine 3',5'-bismonophosphate + chondroitin sulfate e (galnac4,6dis-glca) proteoglycan | Golgi apparatus | - | - | -
chondroitin 6-sulfotransferase, Golgi apparatus | 2 3'-phosphoadenosine 5'-phosphosulfate; (2r,3s,4r,5r)-5-(6-amino-9h-purin-9-yl)-4-hydroxy-2-({[(sulfonatooxy)phosphinato]oxy}methyl)oxolan-3-yl phosphate + chondroitin sulfate precursor (galnac-glca-(gal)2-xyl-l-ser (protein)) → 2 H+ + 2 adenosine 3',5'-bismonophosphate + chondroitin sulfate c (galnac6s-glca) and d (glcnac6s-glca2s), precursor 1 | Golgi apparatus | - | Hs6st3 or Hs6st1 or Hs6st2 | -
chondroitin glucuronyltransferase II, Golgi apparatus | udp-d-glucuronate + chondroitin sulfate c (galnac6s-glca) and d (glcnac6s-glca2s), precursor 1 → H+ + udp c9h11n2o12p2 + chondroitin sulfate c (galnac6s-glca), precursor 2 | Golgi apparatus | - | (Chsy1 and Chpf) or (Chsy3 and Chpf) or (Chsy1 and Chpf2) or (Chsy3 and Chpf2) | -
uridine diphosphoacetylgalactosamine-chondroitin acetylgalactosaminyltransferase II, Golgi | udp-n-acetyl-d-glucosamine + chondroitin sulfate c (galnac6s-glca), precursor 2 → H+ + udp c9h11n2o12p2 + chondroitin sulfate c (galnac6s-glca), precursor 3 | Golgi apparatus | - | (Chsy1 and Chpf) or (Chsy3 and Chpf) or Csgalnact2 or Csgalnact1 | -
chondroitin 6-sulfotransferase, Golgi apparatus | 3'-phosphoadenosine 5'-phosphosulfate; (2r,3s,4r,5r)-5-(6-amino-9h-purin-9-yl)-4-hydroxy-2-({[(sulfonatooxy)phosphinato]oxy}methyl)oxolan-3-yl phosphate + chondroitin sulfate c (galnac6s-glca), precursor 3 → H+ + adenosine 3',5'-bismonophosphate + chondroitin sulfate c (galnac6s-glca) proteoglycan | Golgi apparatus | - | Hs6st3 or Hs6st1 or Hs6st2 | -
chondroitin 2-sulfotransferase, Golgi | 3'-phosphoadenosine 5'-phosphosulfate; (2r,3s,4r,5r)-5-(6-amino-9h-purin-9-yl)-4-hydroxy-2-({[(sulfonatooxy)phosphinato]oxy}methyl)oxolan-3-yl phosphate + chondroitin sulfate c (galnac6s-glca) and d (glcnac6s-glca2s), precursor 1 → H+ + adenosine 3',5'-bismonophosphate + chondroitin sulfate d (glcnac6s-glca2s) precursor 2 | Golgi apparatus | - | Ust | -
chondroitin glucuronyltransferase II, Golgi apparatus | udp-d-glucuronate + chondroitin sulfate d (glcnac6s-glca2s) precursor 2 → H+ + udp c9h11n2o12p2 + chondroitin sulfate d (glcnac6s-glca2s), precursor 3 | Golgi apparatus | - | (Chsy1 and Chpf) or (Chsy3 and Chpf) or (Chsy1 and Chpf2) or (Chsy3 and Chpf2) | -
uridine diphosphoacetylgalactosamine-chondroitin acetylgalactosaminyltransferase II, Golgi | udp-n-acetyl-d-glucosamine + chondroitin sulfate d (glcnac6s-glca2s), precursor 3 → H+ + udp c9h11n2o12p2 + chondroitin sulfate d (glcnac6s-glca2s), precursor 4 | Golgi apparatus | - | (Chsy1 and Chpf) or (Chsy3 and Chpf) or Csgalnact2 or Csgalnact1 | -
chondroitin 6-sulfotransferase, Golgi apparatus | 3'-phosphoadenosine 5'-phosphosulfate; (2r,3s,4r,5r)-5-(6-amino-9h-purin-9-yl)-4-hydroxy-2-({[(sulfonatooxy)phosphinato]oxy}methyl)oxolan-3-yl phosphate + chondroitin sulfate d (glcnac6s-glca2s), precursor 4 → H+ + adenosine 3',5'-bismonophosphate + chondroitin sulfate d (glcnac6s-glca2s), precursor 5 | Golgi apparatus | - | Hs6st3 or Hs6st1 or Hs6st2 | -
chondroitin 2-sulfotransferase, Golgi | 3'-phosphoadenosine 5'-phosphosulfate; (2r,3s,4r,5r)-5-(6-amino-9h-purin-9-yl)-4-hydroxy-2-({[(sulfonatooxy)phosphinato]oxy}methyl)oxolan-3-yl phosphate + chondroitin sulfate d (glcnac6s-glca2s), precursor 5 → H+ + adenosine 3',5'-bismonophosphate + chondroitin sulfate d (glcnac6s-glca2s) proteoglycan | Golgi apparatus | - | Ust | -
alpha-N-acetylglucosaminyltransferase I, Golgi apparatus | udp-n-acetyl-d-glucosamine + chondroitin sulfate/heparan sulfate linkage region (glca-(gal)2-xyl-l-ser (protein)) → H+ + udp c9h11n2o12p2 + heparan sulfate, precursor 1 | Golgi apparatus | - | Extl3 or Extl2 | -
heparan glucuronyltransferase II | udp-d-glucuronate + heparan sulfate, precursor 1 → H+ + udp c9h11n2o12p2 + heparan sulfate, precursor 2 | Golgi apparatus | - | Ext1 and Ext2 | -
Alpha-N-acetylglucosaminyltransferase II | udp-n-acetyl-d-glucosamine + heparan sulfate, precursor 2 → H+ + udp c9h11n2o12p2 + heparan sulfate, precursor 3 | Golgi apparatus | - | (Extl3 or Extl1 or Ext1) and Ext2 | -
heparan glucuronyltransferase II | udp-d-glucuronate + heparan sulfate, precursor 3 → H+ + udp c9h11n2o12p2 + heparan sulfate, precursor 4 | Golgi apparatus | - | Ext1 and Ext2 | -
alpha-N-acetylglucosaminyltransferase II | udp-n-acetyl-d-glucosamine + heparan sulfate, precursor 4 → H+ + udp c9h11n2o12p2 + heparan sulfate, precursor 5 | Golgi apparatus | - | (Extl3 or Extl1 or Ext1) and Ext2 | -
heparan glucuronyltransferase II | udp-d-glucuronate + heparan sulfate, precursor 5 → H+ + udp c9h11n2o12p2 + heparan sulfate, precursor 6 | Golgi apparatus | - | Ext1 and Ext2 | -
alpha-N-acetylglucosaminyltransferase II | udp-n-acetyl-d-glucosamine + heparan sulfate, precursor 6 → H+ + udp c9h11n2o12p2 + heparan sulfate, precursor 7 | Golgi apparatus | - | (Extl3 or Extl1 or Ext1) and Ext2 | -
heparan glucuronyltransferase II | udp-d-glucuronate + heparan sulfate, precursor 7 → H+ + udp c9h11n2o12p2 + heparan sulfate, precursor 8 | Golgi apparatus | - | Ext1 and Ext2 | -
alpha-N-acetylglucosaminyltransferase II | udp-n-acetyl-d-glucosamine + heparan sulfate, precursor 8 → H+ + udp c9h11n2o12p2 + heparan sulfate, precursor 9 | Golgi apparatus | - | (Extl3 or Extl1 or Ext1) and Ext2 | -
GlcNAc N-deacetylase / N-sulfotransferase | 4 h2o + 4 3'-phosphoadenosine 5'-phosphosulfate; (2r,3s,4r,5r)-5-(6-amino-9h-purin-9-yl)-4-hydroxy-2-({[(sulfonatooxy)phosphinato]oxy}methyl)oxolan-3-yl phosphate + heparan sulfate, precursor 9 → 4 H+ + 4 adenosine 3',5'-bismonophosphate + 4 acetate + heparan sulfate, precursor 10 | Golgi apparatus | - | LOC100758983 or LOC100762108 or Ndst1 or Ndst2 | -
heparosan-N-sulfate-glucuronate 5-epimerase | heparan sulfate, precursor 10 → heparan sulfate, precursor 11 | Golgi apparatus | - | Glce | -
uronyl 2-sulfotransferase, Golgi | 2 3'-phosphoadenosine 5'-phosphosulfate; (2r,3s,4r,5r)-5-(6-amino-9h-purin-9-yl)-4-hydroxy-2-({[(sulfonatooxy)phosphinato]oxy}methyl)oxolan-3-yl phosphate + heparan sulfate, precursor 11 → 2 H+ + 2 adenosine 3',5'-bismonophosphate + heparan sulfate, precursor 12 | Golgi apparatus | - | LOC100760748 | -
heparan sulfate 6-sulfotransferase, Golgi apparatus | 3 3'-phosphoadenosine 5'-phosphosulfate; (2r,3s,4r,5r)-5-(6-amino-9h-purin-9-yl)-4-hydroxy-2-({[(sulfonatooxy)phosphinato]oxy}methyl)oxolan-3-yl phosphate + heparan sulfate, precursor 12 → 3 H+ + 3 adenosine 3',5'-bismonophosphate + heparan sulfate, precursor 13 | Golgi apparatus | - | Hs6st3 or Hs6st1 or Hs6st2 | -
heparin-glucosamine 3-O-sulfotransferase | 3'-phosphoadenosine 5'-phosphosulfate; (2r,3s,4r,5r)-5-(6-amino-9h-purin-9-yl)-4-hydroxy-2-({[(sulfonatooxy)phosphinato]oxy}methyl)oxolan-3-yl phosphate + heparan sulfate, precursor 13 → H+ + adenosine 3',5'-bismonophosphate + heparan sulfate, precursor 14 | Golgi apparatus | - | Hs3st1 or Hs3st2 or LOC100770573 or Hs3st5 or Hs3st6 | -
heparin-glucosamine 3-O-sulfotransferase | 3'-phosphoadenosine 5'-phosphosulfate; (2r,3s,4r,5r)-5-(6-amino-9h-purin-9-yl)-4-hydroxy-2-({[(sulfonatooxy)phosphinato]oxy}methyl)oxolan-3-yl phosphate + heparan sulfate, precursor 14 → H+ + adenosine 3',5'-bismonophosphate + heparan sulfate, precursor 15 | Golgi apparatus | - | Hs3st1 or Hs3st2 or LOC100770573 or Hs3st5 or Hs3st6 | -
heparin-glucosamine 3-O-sulfotransferase | 3'-phosphoadenosine 5'-phosphosulfate; (2r,3s,4r,5r)-5-(6-amino-9h-purin-9-yl)-4-hydroxy-2-({[(sulfonatooxy)phosphinato]oxy}methyl)oxolan-3-yl phosphate + heparan sulfate, precursor 15 → H+ + adenosine 3',5'-bismonophosphate + heparan sulfate proteoglycan | Golgi apparatus | - | Hs3st1 or Hs3st2 or LOC100770573 or Hs3st5 or Hs3st6 | -
UDP-xylose:protein xylosyltransferase, endoplasmic reticulum | udp-d-xylose + protein-linked serine residue (glycosaminoglycan attachment site) → H+ + udp c9h11n2o12p2 + xyl-l-ser (protein) | endoplasmic reticulum | - | Xylt1 or Xylt2 or LOC107980432 | -